phosphate acquisition in an organism or community that the file does not name
Subsystem of filtered-Reactions.tbl (DriesClose/Validation-PaRMMoSaHN), a genome-scale metabolic model of an organism or community that the file does not name. It holds 3 reactions and 1 gene.

reaction | equation | compartment | EC | gene rule | PMID
rxn00743_c0: Glycerone phosphate phosphohydrolase (alkaline optimum) | H2O + Glycerone-phosphate => Phosphate + Glycerone | cytosol | 3.1.3.1 | OCPOBL_09905 | -
rxn01539_c0: thiamin monophosphate phosphohydrolase | H2O + Thiamine phosphate => Phosphate + Thiamin | cytosol | 3.1.3.1 | OCPOBL_09905 | -
rxn02166_c0: 4-Nitrophenyl phosphate phosphohydrolase | H2O + 4-Nitrophenyl phosphate => Phosphate + PNP | cytosol | 3.1.3.1 | OCPOBL_09905 | -